Pyrimidine catabolism in Escherichia coli NE1487
Subsystem of AGORA2 Escherichia coli NE1487, a genome-scale metabolic model of Escherichia coli NE1487, version 2.01. It holds 16 reactions and 18 genes.

1. ATP:2-deoxy-5-hydroxymethylcytidine-5-diphosphate phosphotransferase (2DOHMC5DPT)
   2-Deoxy-5-hydroxymethylcytidine-5-diphosphate + ATP <=> 2-Deoxy-5-hydroxymethylcytidine-5-triphosphate + ADP  (cytosol)
   Genes: WP_000963837.1

2. Cytosine Deaminase (CSND), EC 3.5.4.1
   cytosine + Water + proton => Ammonium + uracil  (cytosol)
   Genes: BF01_RS22255 or WP_001301830.1
   Rhea 20608; KEGG R00974; MetaNetX MNXR96927

3. Pyrimidine-Nucleoside Phosphorylase (Uracil) (PYNP2r), EC 2.4.2.2, 2.4.2.3
   hydrogenphosphate + Uridine <=> alpha-D-Ribose 1-phosphate + uracil  (cytosol)
   Genes: BF01_RS01960 or WP_000045180.1
   Rhea 24391; KEGG R01876; MetaNetX MNXR103377

4. dCTP aminohydrolase (dUMP-forming) (DCTPAH)
   dCTP + 2 Water => dUMP + Ammonium + Diphosphate  (cytosol)
   Genes: BF01_RS10210 or WP_000553550.1
   MetaNetX MNXR93919

5. 5-Nucleotidase (dUMP) (NTD1), EC 3.1.3.5, 3.1.3.89
   dUMP + Water => Deoxyuridine + hydrogenphosphate  (cytosol)
   Genes: BF01_RS21535 or BF01_RS07495
   Rhea 29358; KEGG R02102; MetaNetX MNXR102028

6. Dihydropyrimidinase (5, 6-Dihydrouracil) (DHPM1), EC 3.5.2.2
   5,6-dihydrouracil + Water => N-carbamoyl-beta-alaninate + proton  (cytosol)
   Genes: BF01_RS00275
   Rhea 16124; KEGG R02269; MetaNetX MNXR97432

7. Dihydropyrimidinase (Dihydrothymine) (DHPM2), EC 3.5.2.2
   5,6-dihydrothymine + Water => 3-Ureidoisobutyrate + proton  (cytosol)
   Genes: BF01_RS00275
   MetaNetX MNXR97433

8. DUTP Diphosphatase (DUTPDP), EC 3.6.1.-, 3.6.1.23, 3.6.1.9
   dUTP + Water => dUMP + proton + Diphosphate  (cytosol)
   Genes: (BF01_RS03065 or WP_000976070.1) or (WP_001301859.1 or BF01_RS05910 or WP_001281927.1)
   Rhea 10251; KEGG R02100; MetaNetX MNXR97822

9. 5-Methylcytosine aminohydrolase (MCSNAH1r), EC 3.5.4.1
   5-Methylcytosine + Water + proton => Ammonium + Thymine  (cytosol)
   Genes: WP_001301830.1 or BF01_RS22255
   MetaNetX MNXR83288

10. Thymidine Phosphorylase (TMDPP), EC 2.4.2.2, 2.4.2.4
   hydrogenphosphate + Thymidine <=> 2-Deoxy-D-ribose 1-phosphate + Thymine  (cytosol)
   Genes: BF01_RS24295 or WP_000477811.1
   KEGG R01570; MetaNetX MNXR104887

11. 5-Nucleotidase (UMP) (NTD2), EC 3.1.3.5
   Water + UMP => hydrogenphosphate + Uridine  (cytosol)
   Genes: BF01_RS21535
   Rhea 29362; KEGG R00963; MetaNetX MNXR102032

12. 5-Nucleotidase (dCMP) (NTD3), EC 3.1.3.5, 3.1.3.89
   dCMP + Water => Deoxycytidine + hydrogenphosphate  (cytosol)
   Genes: BF01_RS21535
   Rhea 29366; KEGG R01664; MetaNetX MNXR102033

13. Deoxycytidine Deaminase (DCYTD), EC 3.5.4.5
   Deoxycytidine + Water + proton => Deoxyuridine + Ammonium  (cytosol)
   Genes: (WP_000553550.1 or BF01_RS10210) or BF01_RS21285
   Rhea 13436; KEGG R02485; MetaNetX MNXR97207

14. 5-Nucleotidase (CMP) (NTD4), EC 3.1.3.5, 3.1.3.91
   CMP + Water => Cytidine + hydrogenphosphate  (cytosol)
   Genes: BF01_RS21535
   Rhea 29370; KEGG R00511; MetaNetX MNXR102034

15. Cytidine Deaminase (CYTD), EC 3.5.4.5
   Cytidine + Water + proton => Ammonium + Uridine  (cytosol)
   Genes: (BF01_RS10210 or WP_000553550.1) or BF01_RS21285
   Rhea 16072; KEGG R01878; MetaNetX MNXR97039

16. 5-Nucleotidase (dTMP) (NTD5), EC 3.1.3.35, 3.1.3.5, 3.1.3.89
   dTMP + Water => hydrogenphosphate + Thymidine  (cytosol)
   Genes: BF01_RS21535
   Rhea 11083; KEGG R01569; MetaNetX MNXR102035

Genes: WP_000963837.1, BF01_RS22255, WP_001301830.1, BF01_RS10210, WP_000553550.1, BF01_RS21285, BF01_RS00275, BF01_RS03065, WP_000976070.1, WP_001301859.1, BF01_RS05910, WP_001281927.1, BF01_RS21535, BF01_RS07495, BF01_RS01960, WP_000045180.1, BF01_RS24295, WP_000477811.1